One subsystem of AGORA 1.03 Rothia mucilaginosa DY-18, a genome-scale metabolic model of Rothia mucilaginosa DY-18: 29 reactions and 2 genes.

- D-Arabinose + pyruvate -> 3-Deoxy-D-manno-2-octulosonate in the cytosol. 3-Deoxy-D-manno-octulosonate synthase, encoded by unknown gene.
- CTP + 3-Deoxy-D-manno-2-octulosonate -> CMP-3-deoxy-D-manno-octulosonate + Diphosphate in the cytosol. 3-deoxy-manno-octulosonate cytidylyltransferase (EC 2.7.7.38), encoded by g.2950.peg.31.
- CMP-3-deoxy-D-manno-octulosonate + KDO-lipid IV(A) <-> CMP + H+ + KDO(2)-lipid IV(A) in the cytosol. 3-deoxy-D-manno-octulosonic acid transferase, encoded by unknown gene.
- Dodecanoyl-ACP (n-C12:0ACP) + KDO(2)-lipid IV(A) -> acyl carrier protein + KDO(2)-lipid IV(A) with laurate in the cytosol. Endotoxin Synthesis (lauroyl transferase) (EC 2.3.1.241), encoded by unknown gene.
- KDO(2)-lipid IV(A) with laurate + Myristoyl-ACP (n-C14:0ACP) -> acyl carrier protein + KDO(2)-lipid (A) in the cytosol. Endotoxin Synthesis (myristoyl transferase) (EC 2.3.1.243), encoded by unknown gene.
- ADP-L-glycero-D-manno-heptose + KDO(2)-lipid (A) -> ADP + H+ + heptosyl-kdo2-lipidA in the cytosol. heptosyltransferase I (LPS core synthesis) (EC 2.4), encoded by unknown gene.
- ADP-L-glycero-D-manno-heptose + heptosyl-kdo2-lipidA -> ADP + H+ + heptosyl-heptosyl-kdo2-lipidA in the cytosol. heptosyltransferase II (LPS core synthesis) (EC 2), encoded by unknown gene.
- ATP + heptosyl-heptosyl-kdo2-lipidA -> ADP + H+ + phospho-heptosyl-heptosyl-kdo2-lipidA in the cytosol. LPS heptose kinase I (LPS core synthesis), encoded by unknown gene.
- ADP-L-glycero-D-manno-heptose + phospho-heptosyl-heptosyl-kdo2-lipidA -> ADP + H+ + heptosyl-phospho-heptosyl-heptosyl-kdo2-lipidA in the cytosol. heptosyltransferase III (LPS core synthesis), encoded by unknown gene.
- ATP + heptosyl-phospho-heptosyl-heptosyl-kdo2-lipidA -> ADP + H+ + phospho-heptosyl-phospho-heptosyl-heptosyl-kdo2-lipidA in the cytosol. LPS heptose kinase II (LPS core synthesis), encoded by unknown gene.
- CMP-3-deoxy-D-manno-octulosonate + phospho-heptosyl-phospho-heptosyl-heptosyl-kdo2-lipidA -> CMP + H+ + kdo-phospho-heptosyl-phospho-heptosyl-heptosyl-kdo2-lipidA in the cytosol. 3-deoxy-D-manno-octulosonic acid transferase III (LPS core biosynthesis), encoded by unknown gene.
- dTDP-L-rhamnose + kdo-phospho-heptosyl-phospho-heptosyl-heptosyl-kdo2-lipidA -> dTDP + H+ + inner core oligosaccharide lipid A (E coli) in the cytosol. rhamnosyltransferase I (LPS core biosynthesis), encoded by unknown gene.
- inner core oligosaccharide lipid A (E coli) + UDPglucose -> glucosyl-inner core oligosaccharide lipid A + H+ + UDP in the cytosol. glucosyltransferase I (LPS core synthesis), encoded by unknown gene.
- glucosyl-inner core oligosaccharide lipid A + UDPglucose -> galactosyl-glucosyl-inner core oligosaccharide lipid A + H+ + UDP in the cytosol. galactosyltransferase I (LPS core synthesis), encoded by unknown gene.
- galactosyl-glucosyl-inner core oligosaccharide lipid A + UDPglucose -> glucosyl-galactosyl-glucosyl-inner core oligosaccharide lipid A + H+ + UDP in the cytosol. glucosyltransferase II (LPS core synthesis), encoded by unknown gene.
- glucosyl-galactosyl-glucosyl-inner core oligosaccharide lipid A + UDPglucose -> glucosyl-glucosyl-galactosyl-glucosyl-inner core oligosaccharide lipid A + H+ + UDP in the cytosol. glucosyltransferase III (LPS core synthesis), encoded by unknown gene.
- ADP-L-glycero-D-manno-heptose + glucosyl-glucosyl-galactosyl-glucosyl-inner core oligosaccharide lipid A -> ADP + core oligosaccharide lipid A + H+ in the cytosol. heptosyltransferase IV (LPS core synthesis) (EC 2.4.1.56), encoded by unknown gene.
- CMP-3-deoxy-D-manno-octulosonate + 2,3,23-Tetrakis(beta-hydroxymyristoyl)-D-glucosaminyl-1,6-beta-D-glucosamine 1,4-bisphosphate -> CMP + H+ + KDO-lipid IV(A) in the cytosol. 3-deoxy-D-manno-octulosonic acid transferase (EC 2.4.99.12), encoded by unknown gene.
- Sedoheptulose 7-phosphate <-> D-Glycero-D-manno-heptose 7-phosphate in the cytosol. sedoheptulose 7-phosphate isomerase (reversible), encoded by unknown gene.
- ATP + D-Glycero-D-manno-heptose 7-phosphate -> ADP + D-Glycero-D-manno-heptose 1,7-bisphosphate + H+ in the cytosol. D-glycero-D-manno-heptose 7-phosphate kinase, encoded by unknown gene.
- D-Glycero-D-manno-heptose 1,7-bisphosphate + H2O -> D-Glycero-D-manno-heptose 1-phosphate + phosphate in the cytosol. D-glycero-D-manno-heptose 1,7-bisphosphate phosphatase, encoded by unknown gene.
- ATP + D-Glycero-D-manno-heptose 1-phosphate + H+ -> ADP-D-glycero-D-manno-heptose + Diphosphate in the cytosol. D-glycero-D-manno-hepose 1-phosphate adenyltransferase (EC 2.7.7.70), encoded by unknown gene.
- ADP-D-glycero-D-manno-heptose -> ADP-L-glycero-D-manno-heptose in the cytosol. ADP-D-glycero-D-manno-heptose epimerase (EC 5.1.3.20), encoded by unknown gene.
- dTDP-4-dehydro-6-deoxy-L-mannose(2-) + H+ + NADPH <-> dTDP-L-rhamnose + NADP+ in the cytosol. dTDP-4-dehydrorhamnose reductase, reversible, encoded by g.2950.peg.925 or g.2950.peg.925.
- H2O + UDP-3-O-(3-hydroxytetradecanoyl)-N-acetylglucosamine -> acetate + UDP-3-O-(3-hydroxytetradecanoyl)-D-glucosamine in the cytosol. UDP-3-O-acetylglucosamine deacetylase (EC 3.5.1.108), encoded by unknown gene.
- (R)-3-Hydroxytetradecanoyl-[acyl-carrier protein] + UDP-3-O-(3-hydroxytetradecanoyl)-D-glucosamine -> acyl carrier protein + H+ + UDP-2,3-bis(3-hydroxytetradecanoyl)glucosamine in the cytosol. UDP-3-O-(3-hydroxymyristoyl)glucosamine acyltransferase (EC 2.3.1.191), encoded by unknown gene.
- 2,3-Bis(3-hydroxytetradecanoyl)-beta-D-glucosaminyl 1-phosphate + UDP-2,3-bis(3-hydroxytetradecanoyl)glucosamine -> H+ + Lipid A Disaccharide + UDP in the cytosol. Lipid A disaccaride synthase (EC 2.4.1.182), encoded by unknown gene.
- ATP + Lipid A Disaccharide -> ADP + H+ + 2,3,23-Tetrakis(beta-hydroxymyristoyl)-D-glucosaminyl-1,6-beta-D-glucosamine 1,4-bisphosphate in the cytosol. Tetraacyldisaccharide 4kinase (EC 2.7.1.130), encoded by unknown gene.
- H2O + UDP-2,3-bis(3-hydroxytetradecanoyl)glucosamine -> 2 H+ + 2,3-Bis(3-hydroxytetradecanoyl)-beta-D-glucosaminyl 1-phosphate + UMP in the cytosol. UDP-sugar hydrolase (EC 3.6.1.54), encoded by unknown gene.

Subsystem: Lipopolysaccharide biosynthesis